Pathway: Metabolic pathways - Lacticaseibacillus rhamnosus LOCK908 (part 5 of 5)
KEGG pathway lrc01100
Organism: Lacticaseibacillus rhamnosus LOCK908 (Prokaryotes > Bacteria > Bacilli > Lacticaseibacillus)
Derived from the reference map by orthology, which does not show that the pathway is active here.

[Further reactions]
  Raffinose <=> Stachyose. Stachyose + H2O <=> Raffinose + D-Galactose (R03634, EC 3.2.1.22). Catalysed by alpha-galactosidase: LOCK908_1076, LOCK908_2141, LOCK908_2777.
  sn-Glycerol 3-phosphate <=> Glycerone phosphate. sn-Glycerol 3-phosphate + NAD+ <=> Glycerone phosphate + NADH + H+ (R00842, EC 1.1.1.94). Catalysed by glycerol-3-phosphate dehydrogenase (NAD(P)+): LOCK908_0984.
  sn-Glycerol 3-phosphate <=> Glycerone phosphate. sn-Glycerol 3-phosphate + NADP+ <=> Glycerone phosphate + NADPH + H+ (R00844, EC 1.1.1.94). Catalysed by glycerol-3-phosphate dehydrogenase (NAD(P)+): LOCK908_0984.
  sn-Glycerol 3-phosphate <=> Glycerone phosphate. sn-Glycerol 3-phosphate + Oxygen <=> Glycerone phosphate + Hydrogen peroxide (R00846, EC 1.1.3.21). Catalysed by alpha-glycerophosphate oxidase: LOCK908_0628.
  sn-Glycerol 3-phosphate <=> Glycerol. ATP + Glycerol <=> ADP + sn-Glycerol 3-phosphate (R00847, EC 2.7.1.30). Catalysed by glycerol kinase: LOCK908_0629, LOCK908_2733.
  sn-Glycerol 3-phosphate <=> 1-Acyl-sn-glycerol 3-phosphate. Acyl phosphate + sn-Glycerol 3-phosphate <=> 1-Acyl-sn-glycerol 3-phosphate + Orthophosphate (R12241, EC 2.3.1.275). Catalysed by acyl phosphate:glycerol-3-phosphate acyltransferase: LOCK908_1476.
  1,2-Diacyl-sn-glycerol <=> Phosphatidate. ATP + 1,2-Diacyl-sn-glycerol <=> ADP + Phosphatidate (R02240, EC 2.7.1.107). Catalysed by diacylglycerol kinase (ATP): LOCK908_1118.
  Diglucosyldiacylglycerol <=> Glycerophosphoglycoglycerolipid. Phosphatidylglycerol + Diglucosyldiacylglycerol <=> 1,2-Diacyl-sn-glycerol + Glycerophosphoglycoglycerolipid (R05081, EC 2.7.8.20). Catalysed by lipoteichoic acid synthase: LOCK908_0844, LOCK908_1185.
  1,2-Diacyl-sn-glycerol <=> 1,2-Diacyl-3-alpha-D-glucosyl-sn-glycerol. UDP-glucose + 1,2-Diacyl-sn-glycerol <=> UDP + 1,2-Diacyl-3-alpha-D-glucosyl-sn-glycerol (R10850, EC 2.4.1.337). Catalysed by 1,2-diacylglycerol 3-alpha-glucosyltransferase: LOCK908_0838.
  alpha-Kojibiosyldiacylglycerol <=> Glycerophosphoglycoglycerolipid. Phosphatidylglycerol + alpha-Kojibiosyldiacylglycerol <=> 1,2-Diacyl-sn-glycerol + Glycerophosphoglycoglycerolipid (R10849, EC 2.7.8.20). Catalysed by lipoteichoic acid synthase: LOCK908_0844, LOCK908_1185.
  N-Acetyl-D-glucosamine 6-phosphate <=> D-Glucosamine 6-phosphate. N-Acetyl-D-glucosamine 6-phosphate + H2O <=> D-Glucosamine 6-phosphate + Acetate (R02059, EC 3.5.1.25). Catalysed by N-acetylglucosamine-6-phosphate deacetylase: LOCK908_0331, LOCK908_1900.
  N-Acetyl-D-glucosamine 6-phosphate <=> N-Acetylmuramic acid 6-phosphate. (R)-Lactate + N-Acetyl-D-glucosamine 6-phosphate <=> N-Acetylmuramic acid 6-phosphate + H2O (R08555, EC 4.2.1.126). Catalysed by N-acetylmuramic acid 6-phosphate etherase: LOCK908_0129, LOCK908_2852.
  Lactosylceramide <=> Globotriaosylceramide. H2O + Globotriaosylceramide <=> D-Galactose + Lactosylceramide (R05961, EC 3.2.1.22). Catalysed by alpha-galactosidase: LOCK908_1076, LOCK908_2141, LOCK908_2777.
  5-Dehydro-4-deoxy-D-glucuronate <=> (4S)-4,6-Dihydroxy-2,5-dioxohexanoate (R04383, EC 5.3.1.17). Catalysed by 4-deoxy-L-threo-5-hexosulose-uronate ketol-isomerase: LOCK908_2771.
  CDP-diacylglycerol <=> Phosphatidylglycerophosphate. CDP-diacylglycerol + sn-Glycerol 3-phosphate <=> CMP + Phosphatidylglycerophosphate (R01801, EC 2.7.8.5). Catalysed by CDP-diacylglycerol---glycerol-3-phosphate 3-phosphatidyltransferase: LOCK908_0952.
  Cardiolipin <=> Phosphatidylglycerol. 2 Phosphatidylglycerol <=> Cardiolipin + Glycerol (R07390, EC 2.7.8.-). Catalysed by cardiolipin synthase A/B: LOCK908_1327, LOCK908_1529.
  D-Glucose 6-phosphate <=> D-Glucose. ATP + D-Glucose <=> ADP + D-Glucose 6-phosphate (R00299, EC 2.7.1.2). Catalysed by glucokinase: LOCK908_1741.
  D-Glucose 6-phosphate <=> D-Fructose 6-phosphate (R00771, EC 5.3.1.9). Catalysed by glucose-6-phosphate isomerase: LOCK908_1188.
  Cys-Gly <=> Glycine + L-Cysteine. Cys-Gly + H2O <=> L-Cysteine + Glycine (R00899, EC 3.4.11.2). Catalysed by aminopeptidase N: LOCK908_0554.
  R-S-Cysteinylglycine <=> S-Substituted L-cysteine. R-S-Cysteinylglycine + H2O <=> S-Substituted L-cysteine + Glycine (R04951, EC 3.4.11.2). Catalysed by aminopeptidase N: LOCK908_0554.
  Glutathione disulfide <=> Glutathione. 2 Glutathione + NADP+ <=> Glutathione disulfide + NADPH + H+ (R00115, EC 1.8.1.7). Catalysed by glutathione reductase (NADPH): LOCK908_2692.
  Glutathione disulfide <=> Glutathione. Hydrogen peroxide + 2 Glutathione <=> Glutathione disulfide + 2 H2O (R00274, EC 1.11.1.9). Catalysed by glutathione peroxidase: LOCK908_0921.
  L-Fuculose 1-phosphate <=> Glycerone phosphate. L-Fuculose 1-phosphate <=> Glycerone phosphate + (S)-Lactaldehyde (R02262, EC 4.1.2.17). Catalysed by L-fuculose-phosphate aldolase: LOCK908_0431, LOCK908_2742.
  Peptide <=> L-Proline. Peptide + H2O <=> L-Proline + Peptide (R00135, EC 3.4.11.5). Catalysed by proline iminopeptidase: LOCK908_0728, LOCK908_2041, LOCK908_2669.
  4-Hydroxy-2-oxoglutarate <=> Glyoxylate. 4-Hydroxy-2-oxoglutarate <=> Pyruvate + Glyoxylate (R00470, EC 4.1.3.42). Catalysed by 2-dehydro-3-deoxyphosphogluconate aldolase / (4S)-4-hydroxy-2-oxoglutarate aldolase: LOCK908_0047, LOCK908_0475, LOCK908_2773.
  L-Asparagine <=> L-Aspartate. L-Asparagine + H2O <=> L-Aspartate + Ammonia (R00485, EC 3.5.1.1). Catalysed by L-asparaginase: LOCK908_2310.
  L-Asparagine <=> L-Aspartate. ATP + L-Aspartate + L-Glutamine + H2O <=> AMP + Diphosphate + L-Asparagine + L-Glutamate (R00578, EC 6.3.5.4). Catalysed by asparagine synthase (glutamine-hydrolysing): LOCK908_2237.
  ITP <=> IDP. ATP + IDP <=> ADP + ITP (R00722, EC 2.7.4.6). Catalysed by nucleoside-diphosphate kinase: LOCK908_0725.
  Ethanol <=> Acetaldehyde. Ethanol + NAD+ <=> Acetaldehyde + NADH + H+ (R00754, EC 1.1.1.1). Catalysed by acetaldehyde dehydrogenase / alcohol dehydrogenase: LOCK908_0750.
  Maltose 6'-phosphate <=> D-Glucose 6-phosphate. H2O + Maltose 6'-phosphate <=> D-Glucose + D-Glucose 6-phosphate (R00838, EC 3.2.1.122). Catalysed by maltose-6'-phosphate glucosidase: LOCK908_0443, LOCK908_0464, LOCK908_2784.
  D-Ribose <=> D-Ribose 5-phosphate. ATP + D-Ribose <=> ADP + D-Ribose 5-phosphate (R01051, EC 2.7.1.15). Catalysed by ribokinase: LOCK908_0375.
  ADP-ribose <=> D-Ribose 5-phosphate. ADP-ribose + H2O <=> AMP + D-Ribose 5-phosphate (R01054, EC 3.6.1.13, 3.6.1.-). Catalysed by ADP-ribose diphosphatase: LOCK908_1350, LOCK908_1506.
  Butanal <=> Butanoyl-CoA. Butanal + CoA + NAD+ <=> Butanoyl-CoA + NADH + H+ (R01172, EC 1.2.1.10). Catalysed by acetaldehyde dehydrogenase / alcohol dehydrogenase: LOCK908_0750.
  2-Oxosuccinamate <=> Oxaloacetate. 2-Oxosuccinamate + H2O <=> Oxaloacetate + Ammonia (R00348, EC 3.5.1.3). Catalysed by omega-amidase: LOCK908_2983.
  Cob(I)alamin <=> Cobamide coenzyme. ATP + Cob(I)alamin <=> Triphosphate + Cobamide coenzyme (R01492, EC 2.5.1.17). Catalysed by cob(I)alamin adenosyltransferase: LOCK908_2347.
  D-Mannitol 1-phosphate <=> D-Fructose 6-phosphate. D-Mannitol 1-phosphate + NAD+ <=> D-Fructose 6-phosphate + NADH + H+ (R00758, EC 1.1.1.17). Catalysed by mannitol-1-phosphate 5-dehydrogenase: LOCK908_2962.
  Nicotinamide-beta-riboside <=> Nicotinamide. Nicotinamide-beta-riboside + Orthophosphate <=> Nicotinamide + alpha-D-Ribose 1-phosphate (R02294, EC 2.4.2.1). Catalysed by purine-nucleoside phosphorylase: LOCK908_0313.
  Nicotinamide D-ribonucleotide <=> NAD+. NAD+ + H2O <=> AMP + Nicotinamide D-ribonucleotide (R00103, EC 3.6.1.22). Catalysed by NAD+ diphosphatase: LOCK908_0617.
  Nicotinamide D-ribonucleotide <=> NAD+. ATP + Nicotinamide D-ribonucleotide <=> Diphosphate + NAD+ (R00137, EC 2.7.7.18). Catalysed by nicotinate-nucleotide adenylyltransferase: LOCK908_1770.
  L-Rhamnose <=> L-Rhamnulose (R02437, EC 5.3.1.14). Catalysed by L-rhamnose isomerase: LOCK908_2750.
  L-Rhamnulose <=> L-Rhamnulose 1-phosphate. ATP + L-Rhamnulose <=> ADP + L-Rhamnulose 1-phosphate (R03014, EC 2.7.1.5). Catalysed by rhamnulokinase: LOCK908_2752.
  L-Rhamnulose 1-phosphate <=> Glycerone phosphate. L-Rhamnulose 1-phosphate <=> Glycerone phosphate + (S)-Lactaldehyde (R02263, EC 4.1.2.19). Catalysed by rhamnulose-1-phosphate aldolase: LOCK908_2046, LOCK908_2749.
  Deoxycytidine <=> Deoxyuridine. Deoxycytidine + H2O <=> Deoxyuridine + Ammonia (R02485, EC 3.5.4.5). Catalysed by cytidine deaminase: LOCK908_1588.
  Deoxyuridine <=> dUMP. ATP + Deoxyuridine <=> ADP + dUMP (R02099, EC 2.7.1.21). Catalysed by thymidine kinase: LOCK908_1218.
  Deoxyuridine <=> Uracil. Deoxyuridine + Orthophosphate <=> Uracil + 2-Deoxy-D-ribose 1-phosphate (R02484, EC 2.4.2.2, 2.4.2.3, 2.4.2.1). Catalysed by pyrimidine-nucleoside phosphorylase: LOCK908_2262; uridine phosphorylase: LOCK908_2417; purine-nucleoside phosphorylase: LOCK908_0313.
  Mannitol <=> D-Mannitol 1-phosphate. Protein N(pi)-phospho-L-histidine + Mannitol <=> Protein histidine + D-Mannitol 1-phosphate (R02704, EC 2.7.1.197). Catalysed by mannitol PTS system EIIA component: LOCK908_2821, LOCK908_2963; mannitol PTS system EIICBA or EIICB component: LOCK908_2965.
  beta-D-Fructose 6-phosphate <=> alpha-D-Glucose 6-phosphate. alpha-D-Glucose 6-phosphate <=> beta-D-Fructose 6-phosphate (R02740, EC 5.3.1.9). Catalysed by glucose-6-phosphate isomerase: LOCK908_1188.
  2-Deoxy-D-ribose 1-phosphate <=> 2-Deoxy-D-ribose 5-phosphate (R02749, EC 5.4.2.7). Catalysed by phosphopentomutase: LOCK908_0312, LOCK908_2415.
  2-Deoxy-D-ribose 5-phosphate <=> D-Glyceraldehyde 3-phosphate. 2-Deoxy-D-ribose 5-phosphate <=> D-Glyceraldehyde 3-phosphate + Acetaldehyde (R01066, EC 4.1.2.4). Catalysed by deoxyribose-phosphate aldolase: LOCK908_0311.
  2-Deoxy-D-ribose 5-phosphate <=> Deoxyribose. 2-Deoxy-D-ribose 5-phosphate + ADP <=> Deoxyribose + ATP (R02750, EC 2.7.1.15). Catalysed by ribokinase: LOCK908_0375.
  3-Oxoacyl-[acyl-carrier protein] <=> (3R)-3-Hydroxyacyl-[acyl-carrier protein]. (3R)-3-Hydroxyacyl-[acyl-carrier protein] + NADP+ <=> 3-Oxoacyl-[acyl-carrier protein] + NADPH + H+ (R02767, EC 1.1.1.100). Catalysed by 3-oxoacyl-[acyl-carrier protein] reductase: LOCK908_0406, LOCK908_0950, LOCK908_2120, LOCK908_2176.
  (3R)-3-Hydroxyacyl-[acyl-carrier protein] <=> trans-2,3-Dehydroacyl-[acyl-carrier protein]. (3R)-3-Hydroxyacyl-[acyl-carrier protein] <=> trans-2,3-Dehydroacyl-[acyl-carrier protein] + H2O (R10208, EC 4.2.1.59). Catalysed by 3-hydroxyacyl-[acyl-carrier-protein] dehydratase: LOCK908_2173, LOCK908_2182.
  UDP-N-acetylmuramoyl-L-alanine <=> UDP-N-acetylmuramoyl-L-alanyl-D-glutamate. ATP + UDP-N-acetylmuramoyl-L-alanine + D-Glutamate <=> ADP + Orthophosphate + UDP-N-acetylmuramoyl-L-alanyl-D-glutamate (R02783, EC 6.3.2.9). Catalysed by UDP-N-acetylmuramoylalanine--D-glutamate ligase: LOCK908_1335.
  UDP-N-acetylmuramoyl-L-alanyl-gamma-D-glutamyl-L-lysine <=> UDPMurNAc(oyl-L-Ala-D-gamma-Glu-L-Lys-D-Ala-D-Ala). ATP + UDP-N-acetylmuramoyl-L-alanyl-gamma-D-glutamyl-L-lysine + D-Alanyl-D-alanine <=> ADP + Orthophosphate + UDPMurNAc(oyl-L-Ala-D-gamma-Glu-L-Lys-D-Ala-D-Ala) (R04573, EC 6.3.2.10). Catalysed by UDP-N-acetylmuramoyl-tripeptide--D-alanyl-D-alanine ligase: LOCK908_2618.
  UDPMurNAc(oyl-L-Ala-D-gamma-Glu-L-Lys-D-Ala-D-Ala) <=> MurAc(oyl-L-Ala-D-gamma-Glu-L-Lys-D-Ala-D-Ala)-diphospho-undecaprenol. UDPMurNAc(oyl-L-Ala-D-gamma-Glu-L-Lys-D-Ala-D-Ala) + di-trans,poly-cis-Undecaprenyl phosphate <=> UMP + MurAc(oyl-L-Ala-D-gamma-Glu-L-Lys-D-Ala-D-Ala)-diphospho-undecaprenol (R05629, EC 2.7.8.13). Catalysed by phospho-N-acetylmuramoyl-pentapeptide-transferase: LOCK908_1334.
  MurAc(oyl-L-Ala-D-gamma-Glu-L-Lys-D-Ala-D-Ala)-diphospho-undecaprenol <=> Undecaprenyl-diphospho-N-acetylmuramoyl-(N-acetylglucosamine)-L-alanyl-gamma-D-glutamyl-L-lysyl-D-alanyl-D-alanine. MurAc(oyl-L-Ala-D-gamma-Glu-L-Lys-D-Ala-D-Ala)-diphospho-undecaprenol + UDP-N-acetyl-alpha-D-glucosamine <=> Undecaprenyl-diphospho-N-acetylmuramoyl-(N-acetylglucosamine)-L-alanyl-gamma-D-glutamyl-L-lysyl-D-alanyl-D-alanine + UDP (R05662, EC 2.4.1.227). Catalysed by UDP-N-acetylglucosamine--N-acetylmuramyl-(pentapeptide) pyrophosphoryl-undecaprenol N-acetylglucosamine transferase: LOCK908_1336.
  Undecaprenyl-diphospho-N-acetylmuramoyl-(N-acetylglucosamine)-L-alanyl-gamma-D-glutamyl-L-lysyl-D-alanyl-D-alanine <=> Undecaprenyl-diphospho-N-acetylmuramoyl-(N-acetylglucosamine)-L-alanyl-D-isoglutaminyl-L-lysyl-D-alanyl-D-alanine. ATP + Undecaprenyl-diphospho-N-acetylmuramoyl-(N-acetylglucosamine)-L-alanyl-gamma-D-glutamyl-L-lysyl-D-alanyl-D-alanine + Ammonia <=> ADP + Orthophosphate + Undecaprenyl-diphospho-N-acetylmuramoyl-(N-acetylglucosamine)-L-alanyl-D-isoglutaminyl-L-lysyl-D-alanyl-D-alanine (R05030, EC 6.3.5.13). Catalysed by lipid II isoglutaminyl synthase (glutamine-hydrolysing): LOCK908_0237; lipid II isoglutaminyl synthase (glutamine-hydrolysing): LOCK908_1217.
  L-Sorbose <=> Sorbose 1-phosphate. Protein N(pi)-phospho-L-histidine + L-Sorbose <=> Protein histidine + Sorbose 1-phosphate (R04076, EC 2.7.1.206). Catalysed by sorbose PTS system EIIA component: LOCK908_0415; sorbose PTS system EIIB component: LOCK908_0416; sorbose PTS system EIIC component: LOCK908_0417; sorbose PTS system EIID component: LOCK908_0418.
  Pantetheine <=> Pantetheine 4'-phosphate. ATP + Pantetheine <=> ADP + Pantetheine 4'-phosphate (R02971, EC 2.7.1.33). Catalysed by type I pantothenate kinase: LOCK908_2031.
  3-Mercaptolactate <=> Mercaptopyruvate. 3-Mercaptolactate + NAD+ <=> Mercaptopyruvate + NADH + H+ (R03104, EC 1.1.1.27). Catalysed by L-lactate dehydrogenase: LOCK908_0596, LOCK908_1375, LOCK908_2601, LOCK908_2673.
  UDP-N-acetylmuramoyl-L-alanine <=> UDP-N-acetylmuramate. ATP + UDP-N-acetylmuramate + L-Alanine <=> ADP + Orthophosphate + UDP-N-acetylmuramoyl-L-alanine (R03193, EC 6.3.2.8). Catalysed by UDP-N-acetylmuramate--alanine ligase: LOCK908_1801.
  2-Carboxy-2,5-dihydro-5-oxofuran-2-acetate <=> 2-Oxo-2,3-dihydrofuran-5-acetate. 2-Carboxy-2,5-dihydro-5-oxofuran-2-acetate <=> 2-Oxo-2,3-dihydrofuran-5-acetate + CO2 (R03470, EC 4.1.1.44). Catalysed by 4-carboxymuconolactone decarboxylase: LOCK908_1283, LOCK908_1400.
  2',3'-Cyclic AMP <=> 3'-AMP. 2',3'-Cyclic AMP + H2O <=> 3'-AMP (R03537, EC 3.1.4.16). Catalysed by 2',3'-cyclic-nucleotide 2'-phosphodiesterase / 3'-nucleotidase: LOCK908_1422.
  3'-AMP <=> Adenosine. 3'-AMP + H2O <=> Adenosine + Orthophosphate (R01562, EC 3.1.3.6). Catalysed by 2',3'-cyclic-nucleotide 2'-phosphodiesterase / 3'-nucleotidase: LOCK908_1422.
  2',3'-Cyclic UMP <=> 3'-UMP. 2',3'-Cyclic UMP + H2O <=> 3'-UMP (R03538, EC 3.1.4.16). Catalysed by 2',3'-cyclic-nucleotide 2'-phosphodiesterase / 3'-nucleotidase: LOCK908_1422.
  3'-UMP <=> Uridine. 3'-UMP + H2O <=> Uridine + Orthophosphate (R01877, EC 3.1.3.6). Catalysed by 2',3'-cyclic-nucleotide 2'-phosphodiesterase / 3'-nucleotidase: LOCK908_1422.
  Carbamate <=> Carbamoyl phosphate. ATP + Carbamate <=> ADP + Carbamoyl phosphate (R01395, EC 6.3.5.5). Catalysed by carbamoyl-phosphate synthase large subunit: LOCK908_1515; carbamoyl-phosphate synthase small subunit: LOCK908_1516.
  L-Selenocysteine <=> L-Alanine + Hydrogen selenide. L-Selenocysteine + Reduced acceptor <=> Hydrogen selenide + L-Alanine + Acceptor (R03599, EC 4.4.1.16). Catalysed by cysteine desulfurase / selenocysteine lyase: LOCK908_1252.
  Selenophosphoric acid <=> L-Selenocysteinyl-tRNA(Sec). L-Seryl-tRNA(Sec) + Selenophosphoric acid <=> L-Selenocysteinyl-tRNA(Sec) + Orthophosphate (R08219, EC 2.9.1.1). Catalysed by L-seryl-tRNA(Ser) seleniumtransferase: LOCK908_2792.
  Phylloquinone <=> Phylloquinol. Phylloquinone + NADH + H+ <=> Phylloquinol + NAD+ (R03816, EC 1.6.5.2). Catalysed by NAD(P)H dehydrogenase (quinone): LOCK908_1619, LOCK908_2605.
  Glutaminyl-tRNA <=> L-Glutamyl-tRNA(Gln). Glutaminyl-tRNA + L-Glutamate + Orthophosphate + ADP <=> L-Glutamyl-tRNA(Gln) + L-Glutamine + ATP + H2O (R03905, EC 6.3.5.7). Catalysed by aspartyl-tRNA(Asn)/glutamyl-tRNA(Gln) amidotransferase subunit A: LOCK908_1116; aspartyl-tRNA(Asn)/glutamyl-tRNA(Gln) amidotransferase subunit B: LOCK908_1117; aspartyl-tRNA(Asn)/glutamyl-tRNA(Gln) amidotransferase subunit C: LOCK908_1115.
  L-Glutamyl-tRNA(Gln) <=> L-Glutamate. ATP + L-Glutamate + tRNA(Gln) <=> AMP + Diphosphate + L-Glutamyl-tRNA(Gln) (R03651, EC 6.1.1.24). Catalysed by nondiscriminating glutamyl-tRNA synthetase: LOCK908_2387.
  2',3'-Cyclic CMP <=> 3'-CMP. 2',3'-Cyclic CMP + H2O <=> 3'-CMP (R03929, EC 3.1.4.16). Catalysed by 2',3'-cyclic-nucleotide 2'-phosphodiesterase / 3'-nucleotidase: LOCK908_1422.
  3'-CMP <=> Cytidine. 3'-CMP + H2O <=> Cytidine + Orthophosphate (R02370, EC 3.1.3.6). Catalysed by 2',3'-cyclic-nucleotide 2'-phosphodiesterase / 3'-nucleotidase: LOCK908_1422.
  alpha-D-Galactosyl-(1->4)-beta-D-galactosyl-(1->4)-beta-D-glucosyl-(1<->1)-ceramide <=> Lactosylceramide. alpha-D-Galactosyl-(1->4)-beta-D-galactosyl-(1->4)-beta-D-glucosyl-(1<->1)-ceramide + H2O <=> D-Galactose + Lactosylceramide (R03618, EC 3.2.1.22). Catalysed by alpha-galactosidase: LOCK908_1076, LOCK908_2141, LOCK908_2777.
  4-Hydroxyphenylethanol <=> 4-Hydroxyphenylacetaldehyde. 4-Hydroxyphenylethanol + NAD+ <=> 4-Hydroxyphenylacetaldehyde + NADH + H+ (R04304, EC 1.1.1.90). Catalysed by aryl-alcohol dehydrogenase: LOCK908_2755.
  L-Selenocystathionine <=> Selenohomocysteine. L-Selenocystathionine + H2O <=> Selenohomocysteine + Ammonia + Pyruvate (R04941, EC 4.4.1.13). Catalysed by cysteine-S-conjugate beta-lyase: LOCK908_0565; cysteine-S-conjugate beta-lyase: LOCK908_0342, LOCK908_0468, LOCK908_0922.
  Selenohomocysteine <=> L-Selenomethionine. Selenohomocysteine + 5-Methyltetrahydropteroyltri-L-glutamate <=> L-Selenomethionine + Tetrahydropteroyltri-L-glutamate (R09365, EC 2.1.1.14). Catalysed by 5-methyltetrahydropteroyltriglutamate--homocysteine methyltransferase: LOCK908_0587.
  L-Selenomethionine <=> Selenomethionyl-tRNA(Met). ATP + L-Selenomethionine + tRNA(Met) <=> AMP + Diphosphate + Selenomethionyl-tRNA(Met) (R04773, EC 6.1.1.10). Catalysed by methionyl-tRNA synthetase: LOCK908_2667.
  D-Urobilinogen <=> Bilirubin beta-diglucuronide. Bilirubin beta-diglucuronide + 2 H2O + 3 Reduced acceptor <=> D-Urobilinogen + 2 D-Glucuronate + 3 Acceptor (R04979, EC 3.2.1.31). Catalysed by beta-glucuronidase: LOCK908_0045.
  2',3'-Cyclic GMP <=> Guanosine 3'-phosphate. 2',3'-Cyclic GMP + H2O <=> Guanosine 3'-phosphate (R05135, EC 3.1.4.16). Catalysed by 2',3'-cyclic-nucleotide 2'-phosphodiesterase / 3'-nucleotidase: LOCK908_1422.
  Guanosine 3'-phosphate <=> Guanosine. Guanosine 3'-phosphate + H2O <=> Guanosine + Orthophosphate (R02148, EC 3.1.3.6). Catalysed by 2',3'-cyclic-nucleotide 2'-phosphodiesterase / 3'-nucleotidase: LOCK908_1422.
  trans-3-Chloroallyl aldehyde <=> trans-3-Chloro-2-propene-1-ol. trans-3-Chloro-2-propene-1-ol + NAD+ <=> trans-3-Chloroallyl aldehyde + NADH + H+ (R05233, EC 1.1.1.1). Catalysed by acetaldehyde dehydrogenase / alcohol dehydrogenase: LOCK908_0750.
  cis-3-Chloroallyl aldehyde <=> cis-3-Chloro-2-propene-1-ol. cis-3-Chloro-2-propene-1-ol + NAD+ <=> cis-3-Chloroallyl aldehyde + NADH + H+ (R05234, EC 1.1.1.1). Catalysed by acetaldehyde dehydrogenase / alcohol dehydrogenase: LOCK908_0750.
  Chloroacetic acid <=> Glycolate. Chloroacetic acid + H2O <=> Glycolate + Hydrochloric acid (R05287, EC 3.8.1.2). Catalysed by 2-haloacid dehalogenase: LOCK908_0231, LOCK908_0791.
  4-Chlorocatechol <=> 5-Chloro-2-hydroxymuconic semialdehyde. 4-Chlorocatechol + Oxygen <=> 5-Chloro-2-hydroxymuconic semialdehyde (R05406, EC 1.13.11.2). Catalysed by catechol 2,3-dioxygenase: LOCK908_1215.
  D-Sorbitol <=> Sorbitol 6-phosphate. Protein N(pi)-phospho-L-histidine + D-Sorbitol <=> Protein histidine + Sorbitol 6-phosphate (R05820, EC 2.7.1.198). Catalysed by glucitol/sorbitol PTS system EIIA component: LOCK908_0937, LOCK908_2802; glucitol/sorbitol PTS system EIIB component: LOCK908_2803; glucitol/sorbitol PTS system EIIC component: LOCK908_2804.
  Sorbitol 6-phosphate <=> Sorbose 1-phosphate. Sorbitol 6-phosphate + NADP+ <=> Sorbose 1-phosphate + NADPH + H+ (R03234, EC 1.1.1.-). Catalysed by L-sorbose 1-phosphate reductase: LOCK908_0412.
  Sorbitol 6-phosphate <=> D-Fructose 6-phosphate. Sorbitol 6-phosphate + NAD+ <=> D-Fructose 6-phosphate + NADH + H+ (R07133, EC 1.1.1.140). Catalysed by sorbitol-6-phosphate 2-dehydrogenase: LOCK908_0414, LOCK908_2807.
  (R)-Lipoate <=> Lipoyl-AMP. ATP + (R)-Lipoate <=> Diphosphate + Lipoyl-AMP (R07770, EC 6.3.1.20). Catalysed by lipoate---protein ligase: LOCK908_1541.
  N-Acetyl-D-galactosamine <=> N-Acetyl-D-galactosamine 6-phosphate. N-Acetyl-D-galactosamine + Protein N(pi)-phospho-L-histidine <=> N-Acetyl-D-galactosamine 6-phosphate + Protein histidine (R08366, EC 2.7.1.-). Catalysed by N-acetylgalactosamine PTS system EIIA component: LOCK908_2764; N-acetylgalactosamine PTS system EIIB component: LOCK908_2767; N-acetylgalactosamine PTS system EIIC component: LOCK908_2766; N-acetylgalactosamine PTS system EIID component: LOCK908_2765.
  D-Galactosamine <=> D-Galactosamine 6-phosphate. D-Galactosamine + Protein N(pi)-phospho-L-histidine <=> D-Galactosamine 6-phosphate + Protein histidine (R08367, EC 2.7.1.-). Catalysed by N-acetylgalactosamine PTS system EIIA component: LOCK908_2764.
  1D-chiro-Inositol <=> 1-Keto-D-chiro-inositol. 1D-chiro-Inositol + NAD+ <=> 1-Keto-D-chiro-inositol + NADH + H+ (R09951, EC 1.1.1.369). Catalysed by myo-inositol 2-dehydrogenase / D-chiro-inositol 1-dehydrogenase: LOCK908_0266, LOCK908_0267.
  1-Keto-D-chiro-inositol <=> 2,4,6/3,5-Pentahydroxycyclohexanone (R09952, EC 5.3.99.11). Catalysed by 2-keto-myo-inositol isomerase: LOCK908_0271.
  Linamarin <=> Acetone cyanohydrin. Linamarin + H2O <=> Acetone cyanohydrin + beta-D-Glucose (R10040, EC 3.2.1.21). Catalysed by beta-glucosidase: LOCK908_0672.
  (S)-2-Aminobutanoate <=> 2-Oxobutanoate. (S)-2-Aminobutanoate + 2-Oxoglutarate <=> 2-Oxobutanoate + L-Glutamate (R10991, EC 2.6.1.42). Catalysed by branched-chain amino acid aminotransferase: LOCK908_2094.
  (S)-2-Aminobutanoate <=> gamma-L-Glutamyl-L-2-aminobutyrate. ATP + L-Glutamate + (S)-2-Aminobutanoate <=> ADP + Orthophosphate + gamma-L-Glutamyl-L-2-aminobutyrate (R10993, EC 6.3.2.2). Catalysed by glutamate---cysteine ligase: LOCK908_1265.
  (R)-Lipoate <=> Enzyme N6-(lipoyl)lysine. ATP + (R)-Lipoate + [Lipoyl-carrier protein]-L-lysine <=> Protein N6-(lipoyl)lysine + AMP + Diphosphate (R11143, EC 6.3.1.20). Catalysed by lipoate---protein ligase: LOCK908_1541.
  Isomaltose <=> D-Glucose. Isomaltose + H2O <=> alpha-D-Glucose + D-Glucose (R01718, EC 3.2.1.10). Catalysed by oligo-1,6-glucosidase: LOCK908_0429, LOCK908_0496, LOCK908_2758.
  Acyl-[acyl-carrier protein] <=> Acyl phosphate. Acyl-[acyl-carrier protein] + Orthophosphate <=> Acyl phosphate + Acyl-carrier protein (R12240, EC 2.3.1.274). Catalysed by phosphate acyltransferase: LOCK908_1696.
  (R)-Lipoate <=> Lipoylprotein. ATP + (R)-Lipoate + Glycine cleavage system H <=> Lipoylprotein + AMP + Diphosphate (R12433, EC 6.3.1.20). Catalysed by lipoate---protein ligase: LOCK908_1541.
  Dihydrolipoate <=> Dihydrolipoyl-AMP. ATP + Dihydrolipoate <=> Dihydrolipoyl-AMP + Diphosphate (R12434). Catalysed by lipoate---protein ligase: LOCK908_1541.
  Daidzin <=> Daidzein. Daidzin + H2O <=> Daidzein + beta-D-Glucose (R13051, EC 3.2.1.21). Catalysed by beta-glucosidase: LOCK908_0672.
  Acyl-[acyl-carrier protein] + Malonyl-[acyl-carrier protein] <=> 3-Oxoacyl-[acyl-carrier protein] + CO2 + Acyl-carrier protein (R02768, EC 2.3.1.179). Catalysed by 3-oxoacyl-[acyl-carrier-protein] synthase II: LOCK908_2175.

[Other genes on the map]
  LOCK908_1226: ATP synthase A chain [K02108]
  LOCK908_1228: ATP synthase B chain [K02109]
  LOCK908_1227: ATP synthase C chain [K02110]
  LOCK908_1230: ATP synthase alpha chain [K02111; EC 7.1.2.2, 7.2.2.1]
  LOCK908_1233: ATP synthase beta chain [K02112; EC 7.1.2.2, 7.2.2.1]
  LOCK908_1229: ATP synthase delta chain [K02113]
  LOCK908_1234: ATP synthase epsilon chain [K02114]
  LOCK908_1231: ATP synthase gamma chain [K02115]
  LOCK908_2966: Glucosamine-6-phosphate deaminase [K02564; EC 3.5.99.6]
  LOCK908_0789: Multimodular transpeptidase-transglycosylase [K03693]
  LOCK908_2362: NADH dehydrogenase in cluster with putative pheromone precursor [K03885; EC 1.6.5.9]
  LOCK908_2630: NADH dehydrogenase [K03885; EC 1.6.5.9]
  LOCK908_1549: Multimodular transpeptidase-transglycosylase/Penicillin-binding protein [K05366; EC 2.4.99.28, 3.4.16.4]
  LOCK908_0252: D-alanyl-D-alanine carboxypeptidase [K07258; EC 3.4.16.4]
  LOCK908_1333: Cell division protein FtsI (Peptidoglycan synthetase) [K08724]
  LOCK908_2982: Glutamine-dependent 2-keto-4-methylthiobutyrate transaminase [K08969; EC 2.6.1.117]
  LOCK908_1818: Multimodular transpeptidase-transglycosylase [K12555; EC 2.4.99.28, 3.4.16.4]
  LOCK908_1744: Cell division protein FtsI (Peptidoglycan synthetase) [K21465]

[Modules complete in this genome]
  Cysteine biosynthesis, serine => cysteine (M00021)
  C10-C20 isoprenoid biosynthesis, bacteria (M00364)
  Histidine biosynthesis, PRPP => histidine (M00026)
  De novo purine biosynthesis, PRPP + glutamine => IMP (M00048)
  Adenine ribonucleotide biosynthesis, IMP => ADP,ATP (M00049)
  Guanine ribonucleotide biosynthesis, IMP => GDP,GTP (M00050)
  Pyrimidine ribonucleotide biosynthesis, UMP => UDP/UTP,CDP/CTP (M00052)
  Deoxyribonucleotide biosynthesis, ADP/GDP/CDP/UDP => dATP/dGTP/dCTP/dUTP (M00053)
  Glucuronate degradation, glucuronate => pyruvate + glyceraldehyde-3P (M00061)
  C1-unit interconversion, prokaryotes (M00140)
  Glycolysis, core module involving three-carbon compounds (M00002)
  Gluconeogenesis, oxaloacetate => fructose-6P (M00003)
  PRPP biosynthesis, ribose-5P => PRPP (M00005)
  Pentose phosphate pathway, oxidative phase, glucose-6P => ribulose-5P (M00006)
  Glycolysis (Embden-Meyerhof pathway), glucose => pyruvate (M00001)
  Lysine biosynthesis, acetyl-DAP pathway, aspartate => lysine (M00525)
  Proline biosynthesis, glutamate => proline (M00015)
  Threonine biosynthesis, aspartate => homoserine => threonine (M00018)
  Coenzyme A biosynthesis, pantothenate => CoA (M00120)
  UDP-Glc biosynthesis, Glc => UDP-Glc (M00549)
  Ascorbate degradation, ascorbate => D-xylulose-5P (M00550)
  Galactose degradation, Leloir pathway, galactose => alpha-D-glucose-1P (M00632)
  UDP-Gal biosynthesis, Gal => UDP-Gal (M00554)
  F-type ATPase, prokaryotes and chloroplasts (M00157)
  Phosphate acetyltransferase-acetate kinase pathway, acetyl-CoA => acetate (M00579)
  Fatty acid biosynthesis, initiation (M00082)
  Fatty acid biosynthesis, elongation (M00083)
  Pyruvate oxidation, pyruvate => acetyl-CoA (M00307)
  dTDP-L-Rha biosynthesis, Glc-1P => dTDP-L-Rha (M00793)
  Glycogen biosynthesis, glucose-1P => glycogen/starch (M00854)
  Pyrimidine deoxyribonucleotide biosynthesis, UDP => dTTP (M00938)
  UDP-GlcNAc biosynthesis, prokaryotes, Fru-6P => UDP-GlcNAc (M00909)
  Thiamine salvage pathway, HMP/HET => TMP (M00899)
  UDP-MurNAc biosynthesis, Fru-6P => UDP-MurNAc (M00995)

[Related pathways]
  Glycolysis / Gluconeogenesis; Citrate cycle (TCA cycle); Pentose phosphate pathway; Pentose and glucuronate interconversions; Fructose and mannose metabolism; Galactose metabolism; Ascorbate and aldarate metabolism; Fatty acid biosynthesis; Fatty acid degradation; Ubiquinone and other terpenoid-quinone biosynthesis; Oxidative phosphorylation; Arginine biosynthesis; Purine metabolism; Pyrimidine metabolism; Alanine, aspartate and glutamate metabolism; Glycine, serine and threonine metabolism; Monobactam biosynthesis; Cysteine and methionine metabolism; Valine, leucine and isoleucine degradation; Valine, leucine and isoleucine biosynthesis; Lysine biosynthesis; Lysine degradation; Arginine and proline metabolism; Carbapenem biosynthesis; Histidine metabolism; Tyrosine metabolism; Phenylalanine metabolism; Chlorocyclohexane and chlorobenzene degradation; Benzoate degradation; Tryptophan metabolism; Phenylalanine, tyrosine and tryptophan biosynthesis; Taurine and hypotaurine metabolism; Selenocompound metabolism; Cyanoamino acid metabolism; D-Amino acid metabolism; Glutathione metabolism; Starch and sucrose metabolism; Other glycan degradation; Amino sugar and nucleotide sugar metabolism; Streptomycin biosynthesis; Polyketide sugar unit biosynthesis; Acarbose and validamycin biosynthesis; O-Antigen nucleotide sugar biosynthesis; Peptidoglycan biosynthesis; Teichoic acid biosynthesis; Glycerolipid metabolism; Inositol phosphate metabolism; Glycerophospholipid metabolism; Sphingolipid metabolism; Pyruvate metabolism; Xylene degradation; Chloroalkane and chloroalkene degradation; Naphthalene degradation; Aminobenzoate degradation; Glyoxylate and dicarboxylate metabolism; Propanoate metabolism; Styrene degradation; Butanoate metabolism; C5-Branched dibasic acid metabolism; One carbon pool by folate; Methane metabolism; Thiamine metabolism; Riboflavin metabolism; Vitamin B6 metabolism; Nicotinate and nicotinamide metabolism; Pantothenate and CoA biosynthesis; Biotin metabolism; Lipoic acid metabolism; Folate biosynthesis; Porphyrin metabolism; Terpenoid backbone biosynthesis; Limonene degradation; Nitrogen metabolism; Sulfur metabolism; Degradation of flavonoids; Biosynthesis of various plant secondary metabolites
